Pentose and glucuronate interconversions in Salmonella enterica subsp enterica serovar Enteritidis str LA5
Subsystem of AGORA2 Salmonella enterica subsp enterica serovar Enteritidis str LA5, a genome-scale metabolic model of Salmonella enterica subsp enterica serovar Enteritidis str LA5, version 2.01. It holds 31 reactions and 56 genes.

reaction | equation | compartment | EC | gene rule | PMID
2DDPENGAL: 2-dehydro-3-deoxy-D-pentonate aldolase | 2-Dehydro-3-deoxy-L-pentonate <-> glycolaldehyde + Pyruvate | cytosol | - | WP_001198739.1 | -
DHDOFGA: 2-Dehydro-3-deoxy-D-fuconate glycolaldehyde | 2-Dehydro-3-deoxy-D-fuconate <-> (R)-lactaldehyde + Pyruvate | cytosol | - | WP_001198739.1 | -
LCARR: lacaldehyde reductase (R-propane-1,2-diol forming) | H+ + (R)-lactaldehyde + NADH <-> (R)-propane-1,2-diol + NAD+ | cytosol | 1.1.1.77 | WP_000013564.1 or SELA5_RS04625 or WP_000009264.1 | -
LCARRy: Lacaldehyde reductase (R-propane-1,2-diol forming), NADPH | H+ + (R)-lactaldehyde + NADPH <-> (R)-propane-1,2-diol + NADP+ | cytosol | 1.1.1.21 | SELA5_RS08410 | -
A5PISO: arabinose-5-phosphate isomerase | D-ribulose 5-phosphate(2-) <-> D-Arabinose 5-phosphate | cytosol | 5.3.1.13 | SELA5_RS06585 or SELA5_RS04390 | -
ARABDPT: ATP:D-arabinose 5-phosphotransferase | D-Arabinose + ATP <-> ADP + D-Arabinose 5-phosphate + H+ | cytosol | - | SELA5_RS17310 | -
ALTRH: altronate hydrolase | D-Altronate -> 2-Dehydro-3-deoxy-D-gluconate + H2O | cytosol | 4.2.1.7 | SELA5_RS18570 | -
DDGLK: 2-dehydro-3-deoxygluconokinase | 2-Dehydro-3-deoxy-D-gluconate + ATP -> 2-Dehydro-3-deoxy-D-gluconate 6-phosphate + ADP + H+ | cytosol | 2.7.1.178, 2.7.1.45 | SELA5_RS18165 | -
DGC3D2: 2-deoxy-D-gluconate 3-dehydrogenase | 2-Dehydro-3-deoxy-D-gluconate + NAD+ <-> 2,5-Diketo-3-deoxy-D-gluconate + H+ + NADH | cytosol | - | WP_000602491.1 or SELA5_RS04395 | -
ARAI: L-arabinose isomerase | L-arabinose <-> L-Ribulose | cytosol | 5.3.1.4 | (WP_000151703.1 or SELA5_RS00390) or (SELA5_RS08135 or SELA5_RS22955 or SELA5_RS08245 or SELA5_RS11570 or WP_001170622.1) | -
DOGDH: 2-deoxy-D-gluconate 3-dehydrogenase | 2-Deoxy-D-gluconate + NAD+ <-> 3-Dehydro-2-deoxy-D-gluconate + H+ + NADH | cytosol | - | WP_000602491.1 or SELA5_RS04395 | -
DRIBI: D ribose aldose ketose isomerase | D-ribose <-> D-ribulose | cytosol | - | SELA5_RS21475 | -
GLACOR: L-Galactono-1,4-lactone:oxygen 3-oxidoreductase | L-Galactono-1,4-lactone + O2 <-> L-ascorbate + Hydrogen peroxide + H+ | cytosol | - | WP_000853982.1 | -
GLCNOR: D-Gluconate:NAD+ 5-oxidoreductase | D-gluconate + NAD+ <-> 5-Dehydro-D-gluconate + H+ + NADH | cytosol | - | WP_000998685.1 or WP_000125686.1 | -
GLHAH: D-Galactono-1,4-lactone hydroxyacylhydrolase | gamma-D-Galactonolactone + H2O <-> D-Galactonate + H+ | cytosol | - | WP_000560527.1 | -
GLRNTPT: ATP:D-galacturonate 1-phosphotransferase | ATP + D-Galacturonate <-> ADP + D-Galacturonate 1-phosphate | cytosol | - | WP_000132082.1 | -
GUI1: glucuronate isomerase (D-glucuronate) | D-glucuronate <-> D-Fructuronate | cytosol | 5.3.1.12 | WP_000190182.1 or SELA5_RS14095 | -
MANAO: Mannonate oxidoreductase | D-Mannonate + NAD+ <-> D-Fructuronate + H+ + NADH | cytosol | 1.1.1.57 | (WP_001181268.1 or SELA5_RS22740 or SELA5_RS13810 or SELA5_RS14090) or (WP_000379526.1 or WP_000437127.1) | -
GUI2: glucuronate isomerase (D-galacturonate) | D-Galacturonate <-> D-Tagaturonate | cytosol | 5.3.1.12 | WP_000190182.1 or SELA5_RS14095 | -
KG6PDC: 3-keto-L-gulonate 6-phosphate decarboxylase | 3-keto-L-gulonate-6-phosphate + H+ -> CO2 + L-Xylulose 5-phosphate | cytosol | 4.1.1.85 | SELA5_RS13135 | -
RB5PE: L-ribulose-5-phosphate 3-epimerase | L-Ribulose 5-phosphate <-> L-Xylulose 5-phosphate | cytosol | 5.1.3.22, 5.-.-.- | 1147754.3.2334_38.peg or 1147754.3.2635_37.peg or 1147754.3.3503_38.peg | -
MNNH: D-mannonate hydrolyase | D-Mannonate -> 2-Dehydro-3-deoxy-D-gluconate + H2O | cytosol | 4.2.1.8 | SELA5_RS14085 or WP_000815479.1 | -
PRKIN: ATP:D-ribulose-5-phosphate 1-phosphotransferase | ATP + D-ribulose 5-phosphate(2-) <-> ADP + H+ + D-Ribulose 1,5-bisphosphate | cytosol | 2.7.1.19 | WP_001274690.1 or SELA5_RS01815 | -
RBP4E: L-ribulose-phosphate 4-epimerase | L-Ribulose 5-phosphate <-> D-xylulose 5-phosphate(2-) | cytosol | 5.1.3.4 | WP_001170769.1 or SELA5_RS00395 or WP_000888705.1 or WP_000893174.1 | -
RMK2: Rhamnulokinase | ATP + L-xylulose <-> ADP + H+ + L-Xylulose 1-phosphate | cytosol | 2.7.1.5 | WP_000143967.1 or SELA5_RS11445 | -
UCPGPT: UDP galactose:undecaprenyl-phosphate galactose phosphotransferase | Undecaprenyl phosphate + UDP-D-galactose(2-) <-> alpha-D-Galactosyl-diphosphoundecaprenol + UMP | cytosol | - | SELA5_RS08255 or WP_000368707.1 | -
UDPG46HL: UDP-glucose 4,6-hydro-lyase (UDP-4-dehydro-6-deoxy-D-glucose-forming) | UDPglucose <-> H2O + UDP-4-dehydro-6-deoxy-D-glucose | cytosol | - | WP_000815479.1 or SELA5_RS14085 | -
UDPGDr: UDPglucoseNAD+ oxidoreductase | H2O + 2 NAD+ + UDPglucose <-> 3 H+ + 2 NADH + UDP-D-glucuronate | cytosol | 1.1.1.22 | SELA5_RS08265 or WP_000704825.1 | -
XYLI1: xylose isomerase | aldehydo-D-xylose <-> D-xylulose | cytosol | 5.3.1.5 | (SELA5_RS12050 or WP_001149563.1) or (WP_000790036.1 or SELA5_RS12275) | -
3DGUR: 3-Dehydro-L-gulonate:NAD+ 2-oxidoreductase | 3-dehydro-L-gulonate + NADP+ <-> (4R,5S)-4,5,6-trihydroxy-2,3-dioxohexanoate + H+ + NADPH | cytosol | 1.1.1.130 | SELA5_RS12010 or SELA5_RS12010 | -
DOGULNR: 2,3 dioxo-L-gulonate reductase | (4R,5S)-4,5,6-trihydroxy-2,3-dioxohexanoate + H+ + NADH -> 3-dehydro-L-gulonate + NAD+ | cytosol | 1.1.1.- | SELA5_RS12010 or SELA5_RS12010 | -

Genes: WP_001198739.1, SELA5_RS12010, SELA5_RS06585, SELA5_RS04390, SELA5_RS18570, SELA5_RS17310, WP_000151703.1, SELA5_RS00390, SELA5_RS08135, SELA5_RS22955, SELA5_RS08245, SELA5_RS11570, WP_001170622.1, SELA5_RS18165, WP_000602491.1, SELA5_RS04395, SELA5_RS21475, WP_000853982.1, WP_000998685.1, WP_000125686.1, WP_000560527.1, WP_000132082.1, WP_000190182.1, SELA5_RS14095, SELA5_RS13135, WP_000013564.1, SELA5_RS04625, WP_000009264.1, SELA5_RS08410, WP_001181268.1, SELA5_RS22740, SELA5_RS13810, SELA5_RS14090, WP_000379526.1, WP_000437127.1, SELA5_RS14085, WP_000815479.1, WP_001274690.1, SELA5_RS01815, 1147754.3.2334_38.peg, 1147754.3.2635_37.peg, 1147754.3.3503_38.peg, WP_001170769.1, SELA5_RS00395, WP_000888705.1, WP_000893174.1, WP_000143967.1, SELA5_RS11445, SELA5_RS08255, WP_000368707.1, SELA5_RS08265, WP_000704825.1, SELA5_RS12050, WP_001149563.1, WP_000790036.1, SELA5_RS12275